Pseudoalteromonas_haloplanktis_TAC125_SEED_model (yw595/SEED): Sialic Acid Metabolism
Organism: Pseudoalteromonas translucida TAC125
5 reactions and 4 genes.

- Acetyl-CoA + D-Glucosamine1-phosphate → CoA + H+ + N-Acetyl-D-glucosamine1-phosphate in the cytosol. Acetyl-CoA:D-glucosamine-1-phosphate N-acetyltransferase (EC 2.3.1.4), encoded by peg.2836.
- UTP + N-Acetyl-D-glucosamine1-phosphate ⇌ PPi + UDP-N-acetylglucosamine in the cytosol. UTP:N-acetyl-alpha-D-glucosamine-1-phosphate uridylyltransferase (EC 2.7.7.23), encoded by peg.2836.
- UDP-N-acetylglucosamine ⇌ UDP-N-acetyl-D-mannosamine in the cytosol. UDP-N-acetyl-D-glucosamine 2-epimerase (EC 5.1.3.14), encoded by peg.449.
- N-Acetyl-D-glucosamine 6-phosphate ⇌ N-Acetylmannosamine 6-phosphate in the cytosol. N-Acetyl-D-glucosamine 6-phosphate 2-epimerase (EC 5.1.3.9), encoded by peg.2983.
- Neu5Ac ⇌ Pyruvate + N-Acetyl-D-mannosamine in the cytosol. N-Acetylneuraminate pyruvate-lyase (EC 2.7.1.59, 4.1.3.3, 4.2.1.66), encoded by peg.2988.